GCF_964251365.1 (pascalaldo/bigg_models_data): PEP-dependent transporter
Organism: an organism or community that the file does not name
6 reactions and 25 genes.
The model file names no subsystems; reactions are grouped by the subsystem or pathway that their identifiers have in BiGG, VMH, KEGG or MetaCyc, so a group may be only a fragment of its pathway.

1. CELLBpts_2
   Cellobiose [extracellular space] + 2 H+ [cytosol] + Phosphoenolpyruvate [cytosol] -> Cellobiose 6 phosphate C12H21O14P [cytosol] + Pyruvate [cytosol]
   Genes: CLOINNGCF_964251365_03100 or CLOINNGCF_964251365_04610 or (CLOINNGCF_964251365_02995 and CLOINNGCF_964251365_03035 and CLOINNGCF_964251365_19550) or (CLOINNGCF_964251365_03100 and CLOINNGCF_964251365_07030 and CLOINNGCF_964251365_08030) or (CLOINNGCF_964251365_17000 and CLOINNGCF_964251365_17005 and CLOINNGCF_964251365_19550)

2. DACHpts
   Diacetylchitobiose [extracellular space] + Phosphoenolpyruvate [cytosol] -> Diacetylchitobiose-6-phosphate [cytosol] + Pyruvate [cytosol]
   Genes: CLOINNGCF_964251365_18095 and CLOINNGCF_964251365_18100 and CLOINNGCF_964251365_18105

3. FUCpts
   L-fuculose [extracellular space] + Phosphoenolpyruvate [cytosol] -> L-Fuculose 1-phosphate [cytosol] + Pyruvate [cytosol]

4. GLCADpts
   Alpha D-glucose [extracellular space] + Phosphoenolpyruvate [cytosol] -> Alpha-D-glucose 6 phosphate [cytosol] + Pyruvate [cytosol]
   Genes: CLOINNGCF_964251365_02735 or CLOINNGCF_964251365_07710 or CLOINNGCF_964251365_09670 or CLOINNGCF_964251365_09685 or (CLOINNGCF_964251365_07720 and CLOINNGCF_964251365_09670)

5. D-sorbitol transport via PEP:Pyr PTS
   Phosphoenolpyruvate [cytosol] + D-Sorbitol [extracellular space] -> Pyruvate [cytosol] + D-Sorbitol 6-phosphate [cytosol]
   Genes: (CLOINNGCF_964251365_04905 and CLOINNGCF_964251365_16015) or (CLOINNGCF_964251365_01970 and CLOINNGCF_964251365_01975 and CLOINNGCF_964251365_11760) or (CLOINNGCF_964251365_01965 and CLOINNGCF_964251365_01970 and CLOINNGCF_964251365_01975 and CLOINNGCF_964251365_11790)
   MetaNetX MNXR104290

6. TGTpts
   Phosphoenolpyruvate [cytosol] + Tagatose [extracellular space] -> Pyruvate [cytosol] + D-Tagatose 6-phosphate [cytosol]
   Genes: CLOINNGCF_964251365_05575